Biosynthesis of amino acids - Cupriavidus gilardii
KEGG pathway cgd01230
Organism: Cupriavidus gilardii (Prokaryotes > Bacteria > Betaproteobacteria > Cupriavidus)
Genes are placed on KEGG's reference pathway by orthology. The organism may not use every step.
Class: Pathway map

This map presents a modular architecture of the biosynthesis pathways of twenty amino acids, which may be viewed as consisting of the core part and its extensions. The core part is the KEGG module for conversion of three-carbon compounds from glyceraldehyde-3P to pyruvate, together with the pathways around serine and glycine. This KEGG module is the most conserved one in the KEGG MODULE database and is found in almost all the completely sequenced genomes. The extensions are the pathways containing the reaction modules RM001, RM033, RM032, and RM002 for biosynthesis of branched-chain amino acids (left) and basic amino acids (bottom), and the pathways for biosynthesis of histidine and aromatic amino acids (top right). It is interesting to note that the so-called essential amino acids that cannot be synthesized in human and other organisms generally appear in these extensions. Furthermore, the bottom extension of basic amino acids appears to be most divergent containing multiple pathways for lysine biosynthesis and multiple gene sets for arginine biosynthesis.

Valine/isoleucine biosynthesis, pyruvate => valine / 2-oxobutanoate => isoleucine (module M00019, complete in this genome)
Step 1: Pyruvate => (S)-2-Acetolactate. (S)-2-Acetolactate + CO2 <=> 2 Pyruvate (R00226, EC 2.2.1.6). Catalysed by acetolactate synthase I/II/III large subunit: ilvG (CR3_0845), ilvB (CR3_3232), ilvB (CR3_3550); acetolactate synthase I/III small subunit: ilvN (CR3_0846).
Step 2: (S)-2-Acetolactate <=> 3-Hydroxy-3-methyl-2-oxobutanoic acid (R05071, EC 1.1.1.86). Catalysed by ketol-acid reductoisomerase: ilvC (CR3_0847).
Step 3: 3-Hydroxy-3-methyl-2-oxobutanoic acid => (R)-2,3-Dihydroxy-3-methylbutanoate. (R)-2,3-Dihydroxy-3-methylbutanoate + NADP+ <=> 3-Hydroxy-3-methyl-2-oxobutanoic acid + NADPH + H+ (R04440, EC 1.1.1.86). Catalysed by ketol-acid reductoisomerase: ilvC.
- Alternative to steps 2-3: (S)-2-Acetolactate => (R)-2,3-Dihydroxy-3-methylbutanoate. (R)-2,3-Dihydroxy-3-methylbutanoate + NADP+ <=> (S)-2-Acetolactate + NADPH + H+ (R04439, EC 1.1.1.86). Catalysed by ketol-acid reductoisomerase: ilvC.
Step 4: (R)-2,3-Dihydroxy-3-methylbutanoate => 3-Methyl-2-oxobutanoic acid. (R)-2,3-Dihydroxy-3-methylbutanoate <=> 3-Methyl-2-oxobutanoic acid + H2O (R04441, EC 4.2.1.9). Catalysed by dihydroxy-acid dehydratase: ilvD (CR3_0421), ilvD (CR3_0422).
Step 5: 3-Methyl-2-oxobutanoic acid <=> L-Valine. L-Valine + 2-Oxoglutarate <=> 3-Methyl-2-oxobutanoic acid + L-Glutamate (R01214, EC 2.6.1.42). Catalysed by branched-chain amino acid aminotransferase: CR3_2117.
Step 6: New starting compound: 2-Oxobutanoate => (S)-2-Aceto-2-hydroxybutanoate. Pyruvate + 2-Oxobutanoate <=> (S)-2-Aceto-2-hydroxybutanoate + CO2 (R08648, EC 2.2.1.6). Catalysed by acetolactate synthase I/II/III large subunit: ilvG, ilvB; acetolactate synthase I/III small subunit: ilvN.
Step 7: (S)-2-Aceto-2-hydroxybutanoate <=> (R)-3-Hydroxy-3-methyl-2-oxopentanoate (R05069, EC 1.1.1.86). Catalysed by ketol-acid reductoisomerase: ilvC.
Step 8: (R)-3-Hydroxy-3-methyl-2-oxopentanoate => (R)-2,3-Dihydroxy-3-methylpentanoate. (R)-2,3-Dihydroxy-3-methylpentanoate + NADP+ <=> (R)-3-Hydroxy-3-methyl-2-oxopentanoate + NADPH + H+ (R05068, EC 1.1.1.86). Catalysed by ketol-acid reductoisomerase: ilvC.
Step 9: (R)-2,3-Dihydroxy-3-methylpentanoate => (S)-3-Methyl-2-oxopentanoic acid. (R)-2,3-Dihydroxy-3-methylpentanoate <=> (S)-3-Methyl-2-oxopentanoic acid + H2O (R05070, EC 4.2.1.9). Catalysed by dihydroxy-acid dehydratase: ilvD.
Step 10: (S)-3-Methyl-2-oxopentanoic acid <=> L-Isoleucine. L-Isoleucine + 2-Oxoglutarate <=> (S)-3-Methyl-2-oxopentanoic acid + L-Glutamate (R02199, EC 2.6.1.42). Catalysed by branched-chain amino acid aminotransferase: CR3_2117.

Lysine biosynthesis, succinyl-DAP pathway, aspartate => lysine (module M00016, complete in this genome)
Step 1: L-Aspartate => 4-Phospho-L-aspartate. ATP + L-Aspartate <=> ADP + 4-Phospho-L-aspartate (R00480, EC 2.7.2.4). Catalysed by aspartate kinase: lysC (CR3_1006).
Step 2: 4-Phospho-L-aspartate => L-Aspartate 4-semialdehyde. L-Aspartate 4-semialdehyde + Orthophosphate + NADP+ <=> 4-Phospho-L-aspartate + NADPH + H+ (R02291, EC 1.2.1.11). Catalysed by aspartate-semialdehyde dehydrogenase: asd (CR3_1897).
Step 3: L-Aspartate 4-semialdehyde => (2S,4S)-4-Hydroxy-2,3,4,5-tetrahydrodipicolinate. L-Aspartate 4-semialdehyde + Pyruvate <=> (2S,4S)-4-Hydroxy-2,3,4,5-tetrahydrodipicolinate + H2O (R10147, EC 4.3.3.7). Catalysed by 4-hydroxy-tetrahydrodipicolinate synthase: dapA (CR3_0981), dapA (CR3_1664), dapA (CR3_3903).
Step 4: (2S,4S)-4-Hydroxy-2,3,4,5-tetrahydrodipicolinate => 2,3,4,5-Tetrahydrodipicolinate. 2,3,4,5-Tetrahydrodipicolinate + NAD+ + H2O <=> (2S,4S)-4-Hydroxy-2,3,4,5-tetrahydrodipicolinate + NADH + H+ (R04198, EC 1.17.1.8). Catalysed by 4-hydroxy-tetrahydrodipicolinate reductase: dapB (CR3_2326), dapB (CR3_2488). Alternatively: 2,3,4,5-Tetrahydrodipicolinate + NADP+ + H2O <=> (2S,4S)-4-Hydroxy-2,3,4,5-tetrahydrodipicolinate + NADPH + H+ (R04199, EC 1.17.1.8). Catalysed by 4-hydroxy-tetrahydrodipicolinate reductase: dapB.
Step 5: 2,3,4,5-Tetrahydrodipicolinate => N-Succinyl-2-L-amino-6-oxoheptanedioate. Succinyl-CoA + 2,3,4,5-Tetrahydrodipicolinate + H2O <=> CoA + N-Succinyl-2-L-amino-6-oxoheptanedioate (R04365, EC 2.3.1.117). Catalysed by 2,3,4,5-tetrahydropyridine-2,6-dicarboxylate N-succinyltransferase: dapD (CR3_1147).
Step 6: N-Succinyl-2-L-amino-6-oxoheptanedioate => N-Succinyl-LL-2,6-diaminoheptanedioate. N-Succinyl-LL-2,6-diaminoheptanedioate + 2-Oxoglutarate <=> N-Succinyl-2-L-amino-6-oxoheptanedioate + L-Glutamate (R04475, EC 2.6.1.17). Catalysed by acetylornithine/N-succinyldiaminopimelate aminotransferase: argD (CR3_2216); N-succinyldiaminopimelate aminotransferase: dapC (CR3_1148).
Step 7: N-Succinyl-LL-2,6-diaminoheptanedioate => LL-2,6-Diaminoheptanedioate. N-Succinyl-LL-2,6-diaminoheptanedioate + H2O <=> Succinate + LL-2,6-Diaminoheptanedioate (R02734, EC 3.5.1.18). Catalysed by succinyl-diaminopimelate desuccinylase: dapE (CR3_1144).
Step 8: LL-2,6-Diaminoheptanedioate <=> meso-2,6-Diaminoheptanedioate (R02735, EC 5.1.1.7). Catalysed by diaminopimelate epimerase: dapF (CR3_0131).
Step 9: meso-2,6-Diaminoheptanedioate => L-Lysine. meso-2,6-Diaminoheptanedioate <=> L-Lysine + CO2 (R00451, EC 4.1.1.20). Catalysed by diaminopimelate decarboxylase: lysA (CR3_2548).

Histidine biosynthesis, PRPP => histidine (module M00026, complete in this genome)
Step 1: 5-Phospho-alpha-D-ribose 1-diphosphate => 1-(5-Phospho-D-ribosyl)-ATP. 1-(5-Phospho-D-ribosyl)-ATP + Diphosphate <=> ATP + 5-Phospho-alpha-D-ribose 1-diphosphate (R01071, EC 2.4.2.17). Catalysed by ATP phosphoribosyltransferase: hisG (CR3_2526); ATP phosphoribosyltransferase regulatory subunit: hisZ (CR3_1691).
Step 2: 1-(5-Phospho-D-ribosyl)-ATP => Phosphoribosyl-AMP. 1-(5-Phospho-D-ribosyl)-ATP + H2O <=> Phosphoribosyl-AMP + Diphosphate (R04035, EC 3.6.1.31). Catalysed by phosphoribosyl-ATP pyrophosphohydrolase: hisE (CR3_2518).
Step 3: Phosphoribosyl-AMP => 5-(5-Phospho-D-ribosylaminoformimino)-1-(5-phosphoribosyl)-imidazole-4-carboxamide. Phosphoribosyl-AMP + H2O <=> 5-(5-Phospho-D-ribosylaminoformimino)-1-(5-phosphoribosyl)-imidazole-4-carboxamide (R04037, EC 3.5.4.19). Catalysed by phosphoribosyl-AMP cyclohydrolase: hisI (CR3_2519).
Step 4: 5-(5-Phospho-D-ribosylaminoformimino)-1-(5-phosphoribosyl)-imidazole-4-carboxamide <=> N-(5'-Phospho-D-1'-ribulosylformimino)-5-amino-1-(5''-phospho-D-ribosyl)-4-imidazolecarboxamide (R04640, EC 5.3.1.16). Catalysed by phosphoribosylformimino-5-aminoimidazole carboxamide ribotide isomerase: hisA (CR3_2521).
Step 5: N-(5'-Phospho-D-1'-ribulosylformimino)-5-amino-1-(5''-phospho-D-ribosyl)-4-imidazolecarboxamide => D-erythro-1-(Imidazol-4-yl)glycerol 3-phosphate. N-(5'-Phospho-D-1'-ribulosylformimino)-5-amino-1-(5''-phospho-D-ribosyl)-4-imidazolecarboxamide + L-Glutamine <=> D-erythro-1-(Imidazol-4-yl)glycerol 3-phosphate + 1-(5'-Phosphoribosyl)-5-amino-4-imidazolecarboxamide + L-Glutamate (R04558, EC 4.3.2.10). Catalysed by imidazole glycerol-phosphate synthase subunit HisF: hisF (CR3_2520); imidazole glycerol-phosphate synthase subunit HisH: hisH (CR3_2522).
Step 6: D-erythro-1-(Imidazol-4-yl)glycerol 3-phosphate => 3-(Imidazol-4-yl)-2-oxopropyl phosphate. D-erythro-1-(Imidazol-4-yl)glycerol 3-phosphate <=> 3-(Imidazol-4-yl)-2-oxopropyl phosphate + H2O (R03457, EC 4.2.1.19). Catalysed by imidazoleglycerol-phosphate dehydratase: hisB (CR3_2523).
Step 7: 3-(Imidazol-4-yl)-2-oxopropyl phosphate => L-Histidinol phosphate. L-Histidinol phosphate + 2-Oxoglutarate <=> 3-(Imidazol-4-yl)-2-oxopropyl phosphate + L-Glutamate (R03243, EC 2.6.1.9). Catalysed by histidinol-phosphate aminotransferase: hisC (CR3_0691), hisC (CR3_2524).
Step 8: L-Histidinol phosphate => L-Histidinol. L-Histidinol phosphate + H2O <=> L-Histidinol + Orthophosphate (R03013, EC 3.1.3.15). Catalysed by histidinol-phosphatase: suhB (CR3_3097).
Step 9: L-Histidinol => L-Histidinal. L-Histidinol + NAD+ <=> L-Histidinal + NADH + H+ (R03012, EC 1.1.1.23). Catalysed by histidinol dehydrogenase: hisD (CR3_2525).
Step 10: L-Histidinal => L-Histidine. L-Histidinal + H2O + NAD+ <=> L-Histidine + NADH + H+ (R01163, EC 1.1.1.23). Catalysed by histidinol dehydrogenase: hisD.

Shikimate pathway, phosphoenolpyruvate + erythrose-4P => chorismate (module M00022, complete in this genome)
Step 1: Phosphoenolpyruvate + D-Erythrose 4-phosphate => 2-Dehydro-3-deoxy-D-arabino-heptonate 7-phosphate. Phosphoenolpyruvate + D-Erythrose 4-phosphate + H2O <=> 2-Dehydro-3-deoxy-D-arabino-heptonate 7-phosphate + Orthophosphate (R01826, EC 2.5.1.54). Catalysed by 3-deoxy-7-phosphoheptulonate synthase: aroG (CR3_0915).
Step 2: 2-Dehydro-3-deoxy-D-arabino-heptonate 7-phosphate => 3-Dehydroquinate. 2-Dehydro-3-deoxy-D-arabino-heptonate 7-phosphate <=> 3-Dehydroquinate + Orthophosphate (R03083, EC 4.2.3.4). Catalysed by 3-dehydroquinate synthase: aroB (CR3_2541).
Step 3: 3-Dehydroquinate => 3-Dehydroshikimate. 3-Dehydroquinate <=> 3-Dehydroshikimate + H2O (R03084, EC 4.2.1.10). Catalysed by 3-dehydroquinate dehydratase II: aroQ (CR3_2354).
Step 4: 3-Dehydroshikimate => Shikimate. Shikimate + NADP+ <=> 3-Dehydroshikimate + NADPH + H+ (R02413, EC 1.1.1.25). Catalysed by shikimate dehydrogenase: aroE (CR3_2345).
Step 5: Shikimate => Shikimate 3-phosphate. ATP + Shikimate <=> ADP + Shikimate 3-phosphate (R02412, EC 2.7.1.71). Catalysed by shikimate kinase: aroL (CR3_2542).
Step 6: Shikimate 3-phosphate => 5-O-(1-Carboxyvinyl)-3-phosphoshikimate. Phosphoenolpyruvate + Shikimate 3-phosphate <=> Orthophosphate + 5-O-(1-Carboxyvinyl)-3-phosphoshikimate (R03460, EC 2.5.1.19). Catalysed by 3-phosphoshikimate 1-carboxyvinyltransferase: aroA (CR3_0693).
Step 7: 5-O-(1-Carboxyvinyl)-3-phosphoshikimate => Chorismate. 5-O-(1-Carboxyvinyl)-3-phosphoshikimate <=> Chorismate + Orthophosphate (R01714, EC 4.2.3.5). Catalysed by chorismate synthase: aroC (CR3_1024).

Tryptophan biosynthesis, chorismate => tryptophan (module M00023, complete in this genome)
Step 1: Chorismate => Anthranilate. Chorismate + Ammonia <=> Anthranilate + Pyruvate + H2O (R00985, EC 4.1.3.27). Catalysed by anthranilate synthase component I: trpE (CR3_2446); anthranilate synthase component II: trpG (CR3_2451). Alternatively: Chorismate + L-Glutamine <=> Anthranilate + Pyruvate + L-Glutamate (R00986, EC 4.1.3.27). Catalysed by anthranilate synthase component I: trpE; anthranilate synthase component II: trpG.
Step 2: Anthranilate => N-(5-Phospho-D-ribosyl)anthranilate. N-(5-Phospho-D-ribosyl)anthranilate + Diphosphate <=> Anthranilate + 5-Phospho-alpha-D-ribose 1-diphosphate (R01073, EC 2.4.2.18). Catalysed by anthranilate phosphoribosyltransferase: trpD (CR3_2452).
Step 3: N-(5-Phospho-D-ribosyl)anthranilate <=> 1-(2-Carboxyphenylamino)-1-deoxy-D-ribulose 5-phosphate (R03509, EC 5.3.1.24). Catalysed by phosphoribosylanthranilate isomerase: trpF (CR3_1895).
Step 4: 1-(2-Carboxyphenylamino)-1-deoxy-D-ribulose 5-phosphate => Indoleglycerol phosphate. 1-(2-Carboxyphenylamino)-1-deoxy-D-ribulose 5-phosphate <=> Indoleglycerol phosphate + CO2 + H2O (R03508, EC 4.1.1.48). Catalysed by indole-3-glycerol phosphate synthase: trpC (CR3_2453).
Step 5: Indoleglycerol phosphate => L-Tryptophan. L-Serine + Indoleglycerol phosphate <=> L-Tryptophan + D-Glyceraldehyde 3-phosphate + H2O (R02722, EC 4.2.1.20). Catalysed by tryptophan synthase alpha chain: trpA (CR3_1892); tryptophan synthase beta chain: trpB (CR3_1894).

Ornithine biosynthesis, glutamate => ornithine (module M00028, complete in this genome)
Step 1: L-Glutamate => N-Acetyl-L-glutamate. Acetyl-CoA + L-Glutamate <=> CoA + N-Acetyl-L-glutamate (R00259, EC 2.3.1.1). Catalysed by glutamate N-acetyltransferase / amino-acid N-acetyltransferase: argJ (CR3_2398); amino-acid N-acetyltransferase: argAB (CR3_1679).
Step 2: N-Acetyl-L-glutamate => N-Acetyl-L-glutamate 5-phosphate. ATP + N-Acetyl-L-glutamate <=> ADP + N-Acetyl-L-glutamate 5-phosphate (R02649, EC 2.7.2.8). Catalysed by acetylglutamate kinase: argB (CR3_0120).
Step 3: N-Acetyl-L-glutamate 5-phosphate => N-Acetyl-L-glutamate 5-semialdehyde. N-Acetyl-L-glutamate 5-semialdehyde + Orthophosphate + NADP+ <=> N-Acetyl-L-glutamate 5-phosphate + NADPH + H+ (R03443, EC 1.2.1.38). Catalysed by N-acetyl-gamma-glutamyl-phosphate reductase: argC (CR3_0127), argC (CR3_3177).
Step 4: N-Acetyl-L-glutamate 5-semialdehyde => N-Acetylornithine. N-Acetylornithine + 2-Oxoglutarate <=> N-Acetyl-L-glutamate 5-semialdehyde + L-Glutamate (R02283, EC 2.6.1.11). Catalysed by acetylornithine/N-succinyldiaminopimelate aminotransferase: argD.
Step 5: N-Acetylornithine => L-Ornithine. N-Acetylornithine + H2O <=> Acetate + L-Ornithine (R00669, EC 3.5.1.16). Catalysed by acetylornithine deacetylase: argE (CR3_1553), argE (CR3_3224). Alternatively: N-Acetylornithine + L-Glutamate <=> L-Ornithine + N-Acetyl-L-glutamate (R02282, EC 2.3.1.35). Catalysed by glutamate N-acetyltransferase / amino-acid N-acetyltransferase: argJ.

Glycolysis, core module involving three-carbon compounds (module M00002, complete in this genome)
Step 1: Glycerone phosphate <=> D-Glyceraldehyde 3-phosphate. D-Glyceraldehyde 3-phosphate <=> Glycerone phosphate (R01015, EC 5.3.1.1). Catalysed by triosephosphate isomerase (TIM): CR3_0857.
Step 2: D-Glyceraldehyde 3-phosphate <=> 3-Phospho-D-glyceroyl phosphate. D-Glyceraldehyde 3-phosphate + Orthophosphate + NAD+ <=> 3-Phospho-D-glyceroyl phosphate + NADH + H+ (R01061, EC 1.2.1.12). Catalysed by glyceraldehyde 3-phosphate dehydrogenase (phosphorylating): CR3_2330.
Step 3: 3-Phospho-D-glyceroyl phosphate <=> 3-Phospho-D-glycerate. ATP + 3-Phospho-D-glycerate <=> ADP + 3-Phospho-D-glyceroyl phosphate (R01512, EC 2.7.2.3). Catalysed by phosphoglycerate kinase: CR3_2110.
Step 4: 3-Phospho-D-glycerate <=> 2-Phospho-D-glycerate. 2-Phospho-D-glycerate <=> 3-Phospho-D-glycerate (R01518, EC 5.4.2.11). Catalysed by 2,3-bisphosphoglycerate-dependent phosphoglycerate mutase: gpmA (CR3_0252); 2,3-bisphosphoglycerate-dependent phosphoglycerate mutase: gpmB (CR3_0410).
Step 5: 2-Phospho-D-glycerate <=> Phosphoenolpyruvate. 2-Phospho-D-glycerate <=> Phosphoenolpyruvate + H2O (R00658, EC 4.2.1.11). Catalysed by enolase 1/2/3: CR3_0967.
Step 6: Phosphoenolpyruvate => Pyruvate. ATP + Pyruvate <=> ADP + Phosphoenolpyruvate (R00200, EC 2.7.1.40). Catalysed by pyruvate kinase: pyk (CR3_2109), pyk (CR3_2757).

Threonine biosynthesis, aspartate => homoserine => threonine (module M00018, complete in this genome)
Step 1: L-Aspartate => 4-Phospho-L-aspartate. Reaction R00480 (lysC), as in step 1 of module M00016.
Step 2: 4-Phospho-L-aspartate => L-Aspartate 4-semialdehyde. Reaction R02291 (asd), as in step 2 of module M00016.
Step 3: L-Aspartate 4-semialdehyde => L-Homoserine. L-Homoserine + NAD+ <=> L-Aspartate 4-semialdehyde + NADH + H+ (R01773, EC 1.1.1.3). Catalysed by homoserine dehydrogenase: CR3_1095. Alternatively: L-Homoserine + NADP+ <=> L-Aspartate 4-semialdehyde + NADPH + H+ (R01775, EC 1.1.1.3). Catalysed by homoserine dehydrogenase: CR3_1095.
Step 4: L-Homoserine => O-Phospho-L-homoserine. ATP + L-Homoserine <=> ADP + O-Phospho-L-homoserine (R01771, EC 2.7.1.39). Catalysed by homoserine kinase type II: thrB2 (CR3_1974).
Step 5: O-Phospho-L-homoserine => L-Threonine. O-Phospho-L-homoserine + H2O <=> L-Threonine + Orthophosphate (R01466, EC 4.2.3.1). Catalysed by threonine synthase: thrC (CR3_1096), thrC (CR3_3367).

Pentose phosphate pathway, non-oxidative phase, fructose-6P => ribose-5P (module M00007, complete in this genome)
Step 1: D-Fructose 6-phosphate + D-Glyceraldehyde 3-phosphate <=> D-Erythrose 4-phosphate + D-Xylulose 5-phosphate (R01067, EC 2.2.1.1). Catalysed by transketolase: tktB (CR3_2331).
Step 2: D-Erythrose 4-phosphate + D-Fructose 6-phosphate <=> Sedoheptulose 7-phosphate + D-Glyceraldehyde 3-phosphate. Sedoheptulose 7-phosphate + D-Glyceraldehyde 3-phosphate <=> D-Erythrose 4-phosphate + D-Fructose 6-phosphate (R08575, EC 2.2.1.2). Catalysed by transaldolase: talB (CR3_1682).
Step 3: Sedoheptulose 7-phosphate + D-Glyceraldehyde 3-phosphate <=> D-Ribose 5-phosphate + D-Xylulose 5-phosphate (R01641, EC 2.2.1.1). Catalysed by transketolase: tktB.
Step 4: D-Xylulose 5-phosphate <=> D-Ribulose 5-phosphate. D-Ribulose 5-phosphate <=> D-Xylulose 5-phosphate (R01529, EC 5.1.3.1). Catalysed by ribulose-phosphate 3-epimerase: rpe (CR3_2444).
Step 5: D-Ribulose 5-phosphate <=> D-Ribose 5-phosphate. D-Ribose 5-phosphate <=> D-Ribulose 5-phosphate (R01056, EC 5.3.1.6). Catalysed by ribose 5-phosphate isomerase A: rpiA (CR3_1681).

Citrate cycle, first carbon oxidation, oxaloacetate => 2-oxoglutarate (module M00010, complete in this genome)
Step 1: Oxaloacetate + Acetyl-CoA => Citrate. Citrate + CoA <=> Acetyl-CoA + H2O + Oxaloacetate (R00351, EC 2.3.3.1, 2.3.3.5). Catalysed by citrate synthase: gltA (CR3_1902), CR3_3672, CR3_3910; 2-methylcitrate synthase: prpC (CR3_1237).
Step 2: Citrate => Isocitrate. Citrate <=> cis-Aconitate + H2O (R01325, EC 4.2.1.3). Catalysed by aconitate hydratase: acnA (CR3_1912). Then: Isocitrate <=> cis-Aconitate + H2O (R01900, EC 4.2.1.3). Catalysed by aconitate hydratase: acnA. Alternatively: Citrate <=> Isocitrate (R01324, EC 4.2.1.3). Catalysed by aconitate hydratase: acnA.
Step 3: Isocitrate => 2-Oxoglutarate. Isocitrate + NADP+ <=> Oxalosuccinate + NADPH + H+ (R01899, EC 1.1.1.42). Catalysed by isocitrate dehydrogenase: icd (CR3_2246). Then: Oxalosuccinate <=> 2-Oxoglutarate + CO2 (R00268, EC 1.1.1.42). Catalysed by isocitrate dehydrogenase: icd. Alternatively: Isocitrate + NADP+ <=> 2-Oxoglutarate + CO2 + NADPH + H+ (R00267, EC 1.1.1.42). Catalysed by isocitrate dehydrogenase: icd. Alternatively: Isocitrate + NAD+ <=> 2-Oxoglutarate + CO2 + NADH + H+ (R00709, EC 1.1.1.41). Catalysed by isocitrate dehydrogenase (NAD+): CR3_3459.

Serine biosynthesis, glycerate-3P => serine (module M00020, complete in this genome)
Step 1: 3-Phospho-D-glycerate <=> 3-Phosphonooxypyruvate. 3-Phospho-D-glycerate + NAD+ <=> 3-Phosphonooxypyruvate + NADH + H+ (R01513, EC 1.1.1.95). Catalysed by D-3-phosphoglycerate dehydrogenase / 2-oxoglutarate reductase: CR3_3437, CR3_4203.
Step 2: 3-Phosphonooxypyruvate <=> O-Phospho-L-serine. O-Phospho-L-serine + 2-Oxoglutarate <=> 3-Phosphonooxypyruvate + L-Glutamate (R04173, EC 2.6.1.52). Catalysed by phosphoserine aminotransferase: CR3_0689.
Step 3: O-Phospho-L-serine => L-Serine. O-Phospho-L-serine + H2O <=> L-Serine + Orthophosphate (R00582, EC 3.1.3.3). Catalysed by phosphoserine phosphatase: CR3_1561.

Phenylalanine biosynthesis, chorismate => phenylpyruvate => phenylalanine (module M00024, complete in this genome)
Step 1: Chorismate <=> Prephenate (R01715, EC 5.4.99.5). Catalysed by chorismate mutase / prephenate dehydratase: pheA (CR3_0690).
Step 2: Prephenate => Phenylpyruvate. Prephenate <=> Phenylpyruvate + H2O + CO2 (R01373, EC 4.2.1.51). Catalysed by chorismate mutase / prephenate dehydratase: pheA.
Step 3: Phenylpyruvate => L-Phenylalanine. L-Phenylalanine + 2-Oxoglutarate <=> Phenylpyruvate + L-Glutamate (R00694, EC 2.6.1.57, 2.6.1.9). Catalysed by histidinol-phosphate aminotransferase: hisC; aromatic-amino-acid transaminase: tyrB (CR3_0937), tyrB (CR3_3642).

Tyrosine biosynthesis, chorismate => HPP => tyrosine (module M00025, complete in this genome)
Step 1: Chorismate => Prephenate. Reaction R01715 (pheA), as in step 1 of module M00024.
Step 2: Prephenate => 3-(4-Hydroxyphenyl)pyruvate. Prephenate + NAD+ <=> 3-(4-Hydroxyphenyl)pyruvate + CO2 + NADH + H+ (R01728, EC 1.3.1.12). Catalysed by prephenate dehydrogenase: tyrA2 (CR3_0692).
Step 3: 3-(4-Hydroxyphenyl)pyruvate => L-Tyrosine. L-Tyrosine + 2-Oxoglutarate <=> 3-(4-Hydroxyphenyl)pyruvate + L-Glutamate (R00734, EC 2.6.1.57, 2.6.1.9). Catalysed by histidinol-phosphate aminotransferase: hisC; aromatic-amino-acid transaminase: tyrB.

Proline biosynthesis, glutamate => proline (module M00015, complete in this genome)
Step 1: L-Glutamate => L-Glutamyl 5-phosphate. ATP + L-Glutamate <=> ADP + L-Glutamyl 5-phosphate (R00239, EC 2.7.2.11). Catalysed by glutamate 5-kinase: proB (CR3_2383).
Step 2: L-Glutamyl 5-phosphate => L-Glutamate 5-semialdehyde. L-Glutamate 5-semialdehyde + Orthophosphate + NADP+ <=> L-Glutamyl 5-phosphate + NADPH + H+ (R03313, EC 1.2.1.41). Catalysed by glutamate-5-semialdehyde dehydrogenase: proA (CR3_2322).
Step 3: L-Glutamate 5-semialdehyde => (S)-1-Pyrroline-5-carboxylate. L-Glutamate 5-semialdehyde <=> (S)-1-Pyrroline-5-carboxylate + H2O (R03314). Non-enzymatic.
Step 4: (S)-1-Pyrroline-5-carboxylate => L-Proline. L-Proline + NADP+ <=> (S)-1-Pyrroline-5-carboxylate + NADPH + H+ (R01251, EC 1.5.1.2). Catalysed by pyrroline-5-carboxylate reductase: CR3_2289.

Arginine biosynthesis, ornithine => arginine (module M00844, complete in this genome)
Step 1: Carbamoyl phosphate + L-Ornithine => L-Citrulline. Carbamoyl phosphate + L-Ornithine <=> Orthophosphate + L-Citrulline (R01398, EC 2.1.3.3). Catalysed by ornithine carbamoyltransferase: argF (CR3_2254).
Step 2: L-Citrulline + L-Aspartate => N-(L-Arginino)succinate. ATP + L-Citrulline + L-Aspartate <=> AMP + Diphosphate + N-(L-Arginino)succinate (R01954, EC 6.3.4.5). Catalysed by argininosuccinate synthase: argG (CR3_2253).
Step 3: N-(L-Arginino)succinate => L-Arginine + Fumarate. N-(L-Arginino)succinate <=> Fumarate + L-Arginine (R01086, EC 4.3.2.1). Catalysed by argininosuccinate lyase: CR3_0474, CR3_3201, CR3_4312.

Methionine biosynthesis, aspartate => homoserine => methionine (module M00017, partly present)
Step 1: L-Aspartate => 4-Phospho-L-aspartate. Reaction R00480 (lysC), as in step 1 of module M00016.
Step 2: 4-Phospho-L-aspartate => L-Aspartate 4-semialdehyde. Reaction R02291 (asd), as in step 2 of module M00016.
Step 3: L-Aspartate 4-semialdehyde => L-Homoserine. Reaction R01773 (CR3_1095), as in step 3 of module M00018. Alternatively: Reaction R01775 (CR3_1095), as in step 3 of module M00018.
Step 4: L-Homoserine => O-Succinyl-L-homoserine. Succinyl-CoA + L-Homoserine <=> CoA + O-Succinyl-L-homoserine (R01777, EC 2.3.1.46). Catalysed by homoserine O-acetyltransferase/O-succinyltransferase: metX (CR3_0123), metX (CR3_0806).
Step 5: O-Succinyl-L-homoserine => L-Cystathionine. Reaction R03260. No gene is listed for this step.
Step 6: From the product of step 3: L-Homoserine => O-Phospho-L-homoserine. Reaction R01771 (thrB2), as in step 4 of module M00018.
Step 7: O-Phospho-L-homoserine => L-Cystathionine. Reaction R13363. No gene is listed for this step.
Step 8: L-Cystathionine => L-Homocysteine. L-Cystathionine + H2O <=> L-Homocysteine + Ammonia + Pyruvate (R01286, EC 4.4.1.13). Catalysed by cysteine-S-conjugate beta-lyase: metC (CR3_1445).
Step 9: L-Homocysteine => L-Methionine. 5-Methyltetrahydrofolate + L-Homocysteine <=> Tetrahydrofolate + L-Methionine (R00946, EC 2.1.1.13). Catalysed by 5-methyltetrahydrofolate--homocysteine methyltransferase: CR3_0059, CR3_0060. Alternatively: 5-Methyltetrahydropteroyltri-L-glutamate + L-Homocysteine <=> Tetrahydropteroyltri-L-glutamate + L-Methionine (R04405, EC 2.1.1.14). Catalysed by 5-methyltetrahydropteroyltriglutamate--homocysteine methyltransferase: metE (CR3_4048).

Isoleucine biosynthesis, pyruvate => 2-oxobutanoate (module M00535, partly present)
Step 1: Pyruvate => (R)-2-Methylmalate. Reaction R07399. No gene is listed for this step.
Step 2: (R)-2-Methylmalate => 2-Methylmaleate. (R)-2-Methylmalate <=> 2-Methylmaleate + H2O (R03896, EC 4.2.1.35). Catalysed by 3-isopropylmalate/(R)-2-methylmalate dehydratase large subunit: leuC (CR3_1900), leuC (CR3_2065), leuC (CR3_3032), leuC (CR3_3198); 3-isopropylmalate/(R)-2-methylmalate dehydratase small subunit: leuD (CR3_1899), leuD (CR3_3031), leuD (CR3_3199).
Step 3: 2-Methylmaleate => D-erythro-3-Methylmalate. 2-Methylmaleate + H2O <=> D-erythro-3-Methylmalate (R03898, EC 4.2.1.35). Catalysed by 3-isopropylmalate/(R)-2-methylmalate dehydratase large subunit: leuC; 3-isopropylmalate/(R)-2-methylmalate dehydratase small subunit: leuD.
Step 4: D-erythro-3-Methylmalate => 2-Oxobutanoate. 2-Oxobutanoate + CO2 + NADH + H+ <=> D-erythro-3-Methylmalate + NAD+ (R00994, EC 1.1.1.85). Catalysed by 3-isopropylmalate dehydrogenase: leuB (CR3_1898).

Further reactions
- N-Acetyl-L-citrulline => L-Citrulline. N-Acetyl-L-citrulline + H2O <=> Acetate + L-Citrulline (R09107, EC 3.5.1.16). Catalysed by acetylornithine deacetylase: argE.
- L-Threonine => 2-Oxobutanoate. L-Threonine <=> 2-Oxobutanoate + Ammonia (R00996, EC 4.3.1.19). Catalysed by threonine dehydratase: tdcB (CR3_0343).
- L-Methionine => S-Adenosyl-L-methionine. Orthophosphate + Diphosphate + S-Adenosyl-L-methionine <=> ATP + L-Methionine + H2O (R00177, EC 2.5.1.6). Catalysed by S-adenosylmethionine synthetase: metK (CR3_0135).
- S-Adenosyl-L-homocysteine => S-Ribosyl-L-homocysteine. S-Adenosyl-L-homocysteine + H2O <=> S-Ribosyl-L-homocysteine + Adenine (R00194, EC 3.2.2.9). Catalysed by adenosylhomocysteine nucleosidase: mtn (CR3_2477).
- L-Arginine => L-Ornithine + Urea. L-Arginine + H2O <=> L-Ornithine + Urea (R00551, EC 3.5.3.1). Catalysed by arginase: arg (CR3_0418).
- D-Fructose 1,6-bisphosphate <=> D-Glyceraldehyde 3-phosphate. D-Fructose 1,6-bisphosphate <=> Glycerone phosphate + D-Glyceraldehyde 3-phosphate (R01068, EC 4.1.2.13). Catalysed by fructose-bisphosphate aldolase, class II: fbaA (CR3_2108).
- Prephenate => L-Arogenate. Oxaloacetate + L-Arogenate <=> L-Aspartate + Prephenate (R01731, EC 2.6.1.57). Catalysed by aromatic-amino-acid transaminase: tyrB.
- L-Arogenate => L-Phenylalanine. L-Arogenate <=> L-Phenylalanine + H2O + CO2 (R00691, EC 4.2.1.51). Catalysed by chorismate mutase / prephenate dehydratase: pheA.
- L-Serine => O-Acetyl-L-serine. L-Serine + Acetyl-CoA <=> O-Acetyl-L-serine + CoA (R00586, EC 2.3.1.30). Catalysed by serine O-acetyltransferase: cysE (CR3_0997).
- D-Ribose 5-phosphate => 5-Phospho-alpha-D-ribose 1-diphosphate. ATP + D-Ribose 5-phosphate <=> AMP + 5-Phospho-alpha-D-ribose 1-diphosphate (R01049, EC 2.7.6.1). Catalysed by ribose-phosphate pyrophosphokinase: CR3_0295.
- 3-Methyl-2-oxobutanoic acid => alpha-Isopropylmalate. alpha-Isopropylmalate + CoA <=> Acetyl-CoA + 3-Methyl-2-oxobutanoic acid + H2O (R01213, EC 2.3.3.13). Catalysed by 2-isopropylmalate synthase: leuA (CR3_0851), leuA (CR3_3048).
- alpha-Isopropylmalate => (2R,3S)-3-Isopropylmalate. (2R,3S)-3-Isopropylmalate <=> alpha-Isopropylmalate (R10170, EC 4.2.1.33). Catalysed by 3-isopropylmalate/(R)-2-methylmalate dehydratase large subunit: leuC; 3-isopropylmalate/(R)-2-methylmalate dehydratase small subunit: leuD.
- (2R,3S)-3-Isopropylmalate => 4-Methyl-2-oxopentanoate. (2R,3S)-3-Isopropylmalate + NAD+ <=> 4-Methyl-2-oxopentanoate + CO2 + NADH + H+ (R10052, EC 1.1.1.85). Catalysed by 3-isopropylmalate dehydrogenase: leuB.
- L-Aspartate => L-Asparagine. ATP + L-Aspartate + L-Glutamine + H2O <=> AMP + Diphosphate + L-Asparagine + L-Glutamate (R00578, EC 6.3.5.4). Catalysed by asparagine synthase (glutamine-hydrolysing): CR3_4563.
- L-Glutamine => L-Glutamate. 2 L-Glutamate + NADP+ <=> L-Glutamine + 2-Oxoglutarate + NADPH + H+ (R00114, EC 1.4.1.13). Catalysed by glutamate synthase (NADPH) large chain: gltB (CR3_2538); glutamate synthase (NADPH) small chain: gltD (CR3_2537).
- L-Threonine <=> Glycine. L-Threonine <=> Glycine + Acetaldehyde (R00751, EC 4.1.2.48). Catalysed by threonine aldolase: ltaE (CR3_1982).
- Glycine <=> L-Serine. 5,10-Methylenetetrahydrofolate + Glycine + H2O <=> Tetrahydrofolate + L-Serine (R00945, EC 2.1.2.1). Catalysed by glycine hydroxymethyltransferase: glyA (CR3_0555).
- L-Serine => Pyruvate. L-Serine <=> Pyruvate + Ammonia (R00220, EC 4.3.1.17, 4.3.1.19). Catalysed by L-serine dehydratase: CR3_2789; threonine dehydratase: tdcB.
- L-Ornithine => L-Proline. L-Ornithine <=> L-Proline + Ammonia (R00671, EC 4.3.1.12). Catalysed by ornithine cyclodeaminase: CR3_2039.
- 2-Oxoglutarate <=> L-Glutamate. L-Alanine + 2-Oxoglutarate <=> Pyruvate + L-Glutamate (R00258, EC 2.6.1.2). Catalysed by alanine-synthesizing transaminase: alaA (CR3_1094).
- (S)-1-Pyrroline-5-carboxylate => L-Proline. L-Proline + NAD+ <=> (S)-1-Pyrroline-5-carboxylate + NADH + H+ (R01248, EC 1.5.1.2). Catalysed by pyrroline-5-carboxylate reductase: CR3_2289.
- L-Phenylalanine => L-Tyrosine. Tetrahydrobiopterin + L-Phenylalanine + Oxygen <=> Dihydrobiopterin + L-Tyrosine + H2O (R01795, EC 1.14.16.1). Catalysed by phenylalanine-4-hydroxylase: CR3_2837.
- O-Acetyl-L-serine => S-Sulfo-L-cysteine. O-Acetyl-L-serine + Thiosulfate <=> S-Sulfo-L-cysteine + Acetate (R03132, EC 2.5.1.144). Catalysed by S-sulfo-L-cysteine synthase (O-acetyl-L-serine-dependent): cysM (CR3_0705).
- L-Histidinol => L-Histidine. L-Histidinol + 2 NAD+ + H2O <=> L-Histidine + 2 NADH + 2 H+ (R01158, EC 1.1.1.23). Catalysed by histidinol dehydrogenase: hisD.
- L-Leucine <=> 4-Methyl-2-oxopentanoate. L-Leucine + 2-Oxoglutarate <=> 4-Methyl-2-oxopentanoate + L-Glutamate (R01090, EC 2.6.1.42). Catalysed by branched-chain amino acid aminotransferase: CR3_2117.

Modules complete in this genome
- Valine/isoleucine biosynthesis, pyruvate => valine / 2-oxobutanoate => isoleucine (M00019)
- Serine biosynthesis, glycerate-3P => serine (M00020)
- Shikimate pathway, phosphoenolpyruvate + erythrose-4P => chorismate (M00022)
- Tryptophan biosynthesis, chorismate => tryptophan (M00023)
- Phenylalanine biosynthesis, chorismate => phenylpyruvate => phenylalanine (M00024)
- Tyrosine biosynthesis, chorismate => HPP => tyrosine (M00025)
- Histidine biosynthesis, PRPP => histidine (M00026)
- Ornithine biosynthesis, glutamate => ornithine (M00028)
- Citrate cycle, first carbon oxidation, oxaloacetate => 2-oxoglutarate (M00010)
- Glycolysis, core module involving three-carbon compounds (M00002)
- PRPP biosynthesis, ribose-5P => PRPP (M00005)
- Pentose phosphate pathway, non-oxidative phase, fructose-6P => ribose-5P (M00007)
- Proline biosynthesis, glutamate => proline (M00015)
- Lysine biosynthesis, succinyl-DAP pathway, aspartate => lysine (M00016)
- Threonine biosynthesis, aspartate => homoserine => threonine (M00018)
- Isoleucine biosynthesis, threonine => 2-oxobutanoate => isoleucine (M00570)
- Leucine biosynthesis, 2-oxoisovalerate => 2-oxoisocaproate (M00432)
- Arginine biosynthesis, ornithine => arginine (M00844)
